glycolysis III (from glucose) in an organism or community that the file does not name
Subsystem of akk_GCF_018847155.1 (Zhangjyfree/fast-mic-manuscript), a genome-scale metabolic model of an organism or community that the file does not name. It holds 40 reactions and 12 genes.

1. 2-phospho-D-glycerate hydro-lyase (phosphoenolpyruvate-forming) (rxn00459_c0), EC 4.2.1.11
   2-Phospho-D-glycerate ⇌ H2O + Phosphoenolpyruvate  (cytosol)
   Genes: NZ_CP072024_1_532 or NZ_CP072024_1_897

2. ATP:pyruvate 2-O-phosphotransferase (rxn00148_c0), EC 2.7.1.40
   H+ + ADP + Phosphoenolpyruvate → Pyruvate + ATP  (cytosol)
   Genes: NZ_CP072024_1_1363

3. GTP:pyruvate 2-O-phosphotransferase (rxn00304_c0), EC 2.7.1.40
   H+ + Phosphoenolpyruvate + GDP → Pyruvate + GTP  (cytosol)
   Genes: NZ_CP072024_1_1363

4. CTP:pyruvate 2-O-phosphotransferase (rxn00411_c0), EC 2.7.1.40
   H+ + Phosphoenolpyruvate + CDP → Pyruvate + CTP  (cytosol)
   Genes: NZ_CP072024_1_1363

5. CTP:D-fructose-6-phosphate 1-phosphotransferase (rxn00554_c0), EC 2.7.1.11
   CTP + D-fructose-6-phosphate → H+ + CDP + D-fructose-1,6-bisphosphate  (cytosol)
   Genes: NZ_CP072024_1_1661 or NZ_CP072024_1_277

6. D-fructose-1,6-bisphosphate D-glyceraldehyde-3-phosphate-lyase (glycerone-phosphate-forming) (rxn00786_c0), EC 4.1.2.13
   D-fructose-1,6-bisphosphate ⇌ Glycerone-phosphate + Glyceraldehyde3-phosphate  (cytosol)
   Genes: NZ_CP072024_1_1036

7. D-glyceraldehyde-3-phosphate aldose-ketose-isomerase (rxn00747_c0), EC 5.3.1.1
   Glyceraldehyde3-phosphate ⇌ Glycerone-phosphate  (cytosol)
   Genes: NZ_CP072024_1_1227

8. Sedoheptulose 1,7-bisphosphate D-glyceraldehyde-3-phosphate-lyase (rxn01334_c0), EC 4.1.2.13
   Sedoheptulose 1,7-bisphosphate ⇌ Glycerone-phosphate + D-Erythrose4-phosphate  (cytosol)
   Genes: NZ_CP072024_1_1036

9. D-Fructose 1-phosphate D-glyceraldehyde-3-phosphate-lyase (rxn01870_c0), EC 4.1.2.13
   D-fructose-1-phosphate ⇌ Glycerone-phosphate + D-Glyceraldehyde  (cytosol)
   Genes: NZ_CP072024_1_1036

10. beta-D-fructose-1,6-bisphosphate D-glyceraldehyde-3-phosphate-lyase (glycerone-phosphate-forming) (rxn15116_c0), EC 4.1.2.13
   1,6-di-O-phosphonato-beta-D-fructofuranose ⇌ Glycerone-phosphate + Glyceraldehyde3-phosphate  (cytosol)
   Genes: NZ_CP072024_1_1036

11. D-Glyceraldehyde-3-phosphate:NAD+ oxidoreductase(phosphorylating) (rxn00781_c0), EC 1.2.1.12
   Phosphate + NAD + Glyceraldehyde3-phosphate ⇌ H+ + NADH + 1,3-Bisphospho-D-glycerate  (cytosol)
   Genes: NZ_CP072024_1_1591

12. ATP:3-phospho-D-glycerate 1-phosphotransferase (rxn01100_c0), EC 2.7.2.3
   ATP + 3-Phosphoglycerate ⇌ ADP + 1,3-Bisphospho-D-glycerate  (cytosol)
   Genes: NZ_CP072024_1_1592

13. 3-phospho-D-glycerate 1,2-phosphomutase (rxn01216_c0), EC 5.4.2.11
   H+ + 1,3-Bisphospho-D-glycerate → DPG  (cytosol)
   Genes: NZ_CP072024_1_974

14. 2,3-bisphospho-D-glycerate 2-phosphohydrolase (rxn01104_c0), EC 5.4.2.11
   H2O + DPG → Phosphate + 2 H+ + 3-Phosphoglycerate  (cytosol)
   Genes: NZ_CP072024_1_974

15. 2-Phospho-D-glycerate 2,3-phosphomutase (rxn01106_c0), EC 5.4.2.12
   2-Phospho-D-glycerate ⇌ 3-Phosphoglycerate  (cytosol)
   Genes: NZ_CP072024_1_1483 or NZ_CP072024_1_974

16. CTP:Sedoheptulose 7-phosphate 1-phosphotransferase (rxn01346_c0), EC 2.7.1.11
   CTP + Sedoheptulose7-phosphate → H+ + CDP + Sedoheptulose 1,7-bisphosphate  (cytosol)
   Genes: NZ_CP072024_1_1661 or NZ_CP072024_1_277

17. CTP:D-Tagatose 6-phosphate 1-phosphotransferase (rxn02315_c0), EC 2.7.1.11
   CTP + D-Tagatose 6-phosphate → H+ + CDP + D-Tagatose 1,6-biphosphate  (cytosol)
   Genes: NZ_CP072024_1_1661 or NZ_CP072024_1_277

18. CTP:D-fructose-6-phosphate 1-phosphotransferase (rxn15063_c0), EC 2.7.1.11
   CTP + 6-O-phosphonato-beta-D-fructofuranose → H+ + CDP + 1,6-di-O-phosphonato-beta-D-fructofuranose  (cytosol)
   Genes: NZ_CP072024_1_1661 or NZ_CP072024_1_277

19. UTP:pyruvate 2-O-phosphotransferase (rxn00460_c0), EC 2.7.1.40
   H+ + UDP + Phosphoenolpyruvate → Pyruvate + UTP  (cytosol)
   Genes: NZ_CP072024_1_1363

20. UTP:D-fructose-6-phosphate 1-phosphotransferase (rxn00556_c0), EC 2.7.1.11
   UTP + D-fructose-6-phosphate → H+ + UDP + D-fructose-1,6-bisphosphate  (cytosol)
   Genes: NZ_CP072024_1_1661 or NZ_CP072024_1_277

21. UTP:Sedoheptulose 7-phosphate 1-phosphotransferase (rxn01347_c0), EC 2.7.1.11
   UTP + Sedoheptulose7-phosphate → H+ + UDP + Sedoheptulose 1,7-bisphosphate  (cytosol)
   Genes: NZ_CP072024_1_1661 or NZ_CP072024_1_277

22. UTP:D-Tagatose 6-phosphate 1-phosphotransferase (rxn02316_c0), EC 2.7.1.11
   UTP + D-Tagatose 6-phosphate → H+ + UDP + D-Tagatose 1,6-biphosphate  (cytosol)
   Genes: NZ_CP072024_1_1661 or NZ_CP072024_1_277

23. UTP:D-fructose-6-phosphate 1-phosphotransferase (rxn15065_c0), EC 2.7.1.11
   UTP + 6-O-phosphonato-beta-D-fructofuranose → H+ + UDP + 1,6-di-O-phosphonato-beta-D-fructofuranose  (cytosol)
   Genes: NZ_CP072024_1_1661 or NZ_CP072024_1_277

24. ITP:pyruvate 2-O-phosphotransferase (rxn00517_c0), EC 2.7.1.40
   H+ + Phosphoenolpyruvate + IDP → Pyruvate + ITP  (cytosol)
   Genes: NZ_CP072024_1_1363

25. ITP:D-fructose-6-phosphate 1-phosphotransferase (rxn00557_c0), EC 2.7.1.11
   ITP + D-fructose-6-phosphate → H+ + IDP + D-fructose-1,6-bisphosphate  (cytosol)
   Genes: NZ_CP072024_1_1661 or NZ_CP072024_1_277

26. ITP:Sedoheptulose 7-phosphate 1-phosphotransferase (rxn01348_c0), EC 2.7.1.11
   ITP + Sedoheptulose7-phosphate → H+ + IDP + Sedoheptulose 1,7-bisphosphate  (cytosol)
   Genes: NZ_CP072024_1_1661 or NZ_CP072024_1_277

27. ITP:D-Tagatose 6-phosphate 1-phosphotransferase (rxn02317_c0), EC 2.7.1.11
   ITP + D-Tagatose 6-phosphate → H+ + IDP + D-Tagatose 1,6-biphosphate  (cytosol)
   Genes: NZ_CP072024_1_1661 or NZ_CP072024_1_277

28. ITP:D-fructose-6-phosphate 1-phosphotransferase (rxn15066_c0), EC 2.7.1.11
   ITP + 6-O-phosphonato-beta-D-fructofuranose → H+ + IDP + 1,6-di-O-phosphonato-beta-D-fructofuranose  (cytosol)
   Genes: NZ_CP072024_1_1661 or NZ_CP072024_1_277

29. dATP:pyruvate 2-O-phosphotransferase (rxn00840_c0), EC 2.7.1.40
   H+ + Phosphoenolpyruvate + dADP → Pyruvate + dATP  (cytosol)
   Genes: NZ_CP072024_1_1363

30. dGTP:pyruvate 2-O-phosphotransferase (rxn01354_c0), EC 2.7.1.40
   H+ + Phosphoenolpyruvate + dGDP → Pyruvate + dGTP  (cytosol)
   Genes: NZ_CP072024_1_1363

31. NTP:pyruvate O2-phosphotransferase (rxn01667_c0), EC 2.7.1.40
   H+ + Phosphoenolpyruvate + NDP → Pyruvate + NTP  (cytosol)
   Genes: NZ_CP072024_1_1363

32. D-glucose-6-phosphate aldose-ketose-isomerase (rxn00558_c0), EC 5.3.1.9
   D-glucose-6-phosphate ⇌ D-fructose-6-phosphate  (cytosol)
   Genes: NZ_CP072024_1_2156

33. ATP:D-fructose-6-phosphate 1-phosphotransferase (rxn00545_c0), EC 2.7.1.11
   ATP + D-fructose-6-phosphate → H+ + ADP + D-fructose-1,6-bisphosphate  (cytosol)
   Genes: NZ_CP072024_1_1661 or NZ_CP072024_1_277

34. beta-D-Glucose 6-phosphate ketol-isomerase (rxn02380_c0), EC 5.3.1.9
   beta-D-Glucose 6-phosphate ⇌ D-fructose-6-phosphate  (cytosol)
   Genes: NZ_CP072024_1_2156

35. ATP:Sedoheptulose 7-phosphate 1-phosphotransferase (rxn01343_c0), EC 2.7.1.11
   ATP + Sedoheptulose7-phosphate → H+ + ADP + Sedoheptulose 1,7-bisphosphate  (cytosol)
   Genes: NZ_CP072024_1_1661 or NZ_CP072024_1_277

36. alpha-D-Glucose 6-phosphate ketol-isomerase (rxn01977_c0), EC 5.3.1.9
   D-glucose-6-phosphate ⇌ beta-D-Glucose 6-phosphate  (cytosol)
   Genes: NZ_CP072024_1_2156

37. ATP:D-tagatose-6-phosphate 1-phosphotransferase (rxn02314_c0), EC 2.7.1.11
   ATP + D-Tagatose 6-phosphate → H+ + ADP + D-Tagatose 1,6-biphosphate  (cytosol)
   Genes: NZ_CP072024_1_1661 or NZ_CP072024_1_277

38. 3-Phospho-D-erythronate hydro-lyase (rxn02936_c0), EC 4.2.1.11
   3-Phospho-D-erythronate ⇌ H2O + Phosphoenol-4-deoxy-3-tetrulosonate  (cytosol)
   Genes: NZ_CP072024_1_532 or NZ_CP072024_1_897

39. alpha-D-Glucose 6-phosphate ketol-isomerase (rxn15364_c0), EC 5.3.1.9
   6-O-phosphonato-alpha-D-glucopyranose ⇌ 6-O-phosphonato-beta-D-fructofuranose  (cytosol)
   Genes: NZ_CP072024_1_2156

40. ATP:D-fructose-6-phosphate 1-phosphotransferase (rxn15493_c0), EC 2.7.1.11
   ATP + 6-O-phosphonato-beta-D-fructofuranose → H+ + ADP + 1,6-di-O-phosphonato-beta-D-fructofuranose  (cytosol)
   Genes: NZ_CP072024_1_1661 or NZ_CP072024_1_277

Genes: NZ_CP072024_1_1363, NZ_CP072024_1_532, NZ_CP072024_1_897, NZ_CP072024_1_1661, NZ_CP072024_1_277, NZ_CP072024_1_2156, NZ_CP072024_1_1227, NZ_CP072024_1_1591, NZ_CP072024_1_1036, NZ_CP072024_1_1592, NZ_CP072024_1_974, NZ_CP072024_1_1483